Leuconostoc_mesenteroides_subsp_cremoris_ATCC_19254 (opencobra/cobratoolbox): Methionine and cysteine metabolism
Organism: Leuconostoc mesenteroides
20 reactions and 14 genes.

1. Methyltransferase (5MTHCYST)
   5 Methyltetrahydropteroyltri L glutamate + S-Adenosyl-L-homocysteine + H+ ⇌ S-Adenosyl-L-methionine + Tetrahydropteroyltri L glutamate  (cytosol)
   Genes: 586220.3.peg.1381

2. S-adenosylhomocysteine nucleosidase reversible (AHCYSNS_r), EC 3.2.2.9
   S-Adenosyl-L-homocysteine + H2O ⇌ Adenine + S-Ribosyl-L-homocysteine  (cytosol)
   Genes: 586220.3.peg.991

3. S-ribosylhomocysteine cleavage enzyme (RHCCE), EC 4.4.1.21
   S-Ribosyl-L-homocysteine → 4,5-dihydroxy-2,3-pentanedione + L-homocysteine  (cytosol)
   Genes: 586220.3.peg.1389

4. O-Acetyl-L-homoserine acetate-lyase (AHSERL3)
   O-Acetyl-L-homoserine + Reduced thioredoxin + thiosulfate(2-) ⇌ acetate + H+ + L-homocysteine + Sulfite + Oxidized thioredoxin  (cytosol)
   Genes: 586220.3.peg.1386

5. cysteine synthase (Thiosulfate) (CYSS3r)
   O-Acetyl-L-serine + Reduced thioredoxin + thiosulfate(2-) ⇌ acetate + L-cysteine + H+ + Sulfite + Oxidized thioredoxin  (cytosol)
   Genes: 586220.3.peg.39

6. Cysteine Desulfhydrase (CYSDS), EC 4.4.1.1, 4.4.1.28, 4.4.1.8
   L-cysteine + H2O → Hydrogen sulfide + Ammonium + pyruvate  (cytosol)
   Genes: 586220.3.peg.1391 or 586220.3.peg.19 or 586220.3.peg.40

7. O-acetylhomoserine (thiol)-lyase (AHSERL2), EC 2.5.1.49
   O-Acetyl-L-homoserine + Hydrogen sulfide → acetate + H+ + L-homocysteine  (cytosol)
   Genes: 586220.3.peg.1386

8. Cystathionine Beta-Synthase (CYSTS), EC 4.2.1.22
   L-homocysteine + L-serine → L-cystathionine + H2O  (cytosol)
   Genes: 586220.3.peg.39

9. Cystathionine G-Lyase (CYSTGL), EC 4.4.1.1
   L-cystathionine + H2O → 2-Oxobutanoate + L-cysteine + Ammonium  (cytosol)
   Genes: 586220.3.peg.40

10. O-succinylhomoserine lyase (elimination), reversible (SHSL4r), EC 2.5.1.48, 4.2.99.9, 4.3.1
   H2O + O-Succinyl-L-homoserine ⇌ 2-Oxobutanoate + H+ + Ammonium + Succinate  (cytosol)
   Genes: 586220.3.peg.1392

11. O-succinylhomoserine lyase reversible (SHSL1r)
   L-cysteine + O-Succinyl-L-homoserine ⇌ L-cystathionine + H+ + Succinate  (cytosol)
   Genes: 586220.3.peg.1392

12. cystathionine b-lyase (CYSTL), EC 4.4.1.8
   L-cystathionine + H2O → L-homocysteine + Ammonium + pyruvate  (cytosol)
   Genes: 586220.3.peg.1391 or 586220.3.peg.19

13. 5 methyltetrahydropteroyltriglutamate homocysteine S methyltransferase (MTHPTGHM)
   5 Methyltetrahydropteroyltri L glutamate + L-homocysteine → L-methionine + Tetrahydropteroyltri L glutamate  (cytosol)
   Genes: 586220.3.peg.1381

14. Methionine Adenosyltransferase (METAT), EC 2.5.1.6
   ATP + H2O + L-methionine → S-Adenosyl-L-methionine + phosphate + Diphosphate  (cytosol)
   Genes: 586220.3.peg.471

15. O-Acetyl-L-homoserine succinate-lyase (adding cysteine) (METB1), EC 2.5.1.48
   O-Acetyl-L-homoserine + L-cysteine → acetate + L-cystathionine + H+  (cytosol)
   Genes: 586220.3.peg.1392

16. cysteine synthase (CYSS), EC 2.5.1.47, 2.5.1.65
   O-Acetyl-L-serine + Hydrogen sulfide → acetate + L-cysteine + H+  (cytosol)
   Genes: 586220.3.peg.39

17. O-succinylhomoserine lyase (H2S), irreversible (SHSL2), EC 2.5.1.-, 2.5.1.48
   Hydrogen sulfide + O-Succinyl-L-homoserine → H+ + L-homocysteine + Succinate  (cytosol)
   Genes: 586220.3.peg.1392

18. homoserine O-succinyltransferase (HSST), EC 2.3.1.46
   L-homoserine + Succinyl-CoA → CoA + O-Succinyl-L-homoserine  (cytosol)
   Genes: 586220.3.peg.1393

19. Serine acetyltransferase (EC 2.3.1.30) (SERATi)
   Acetyl-CoA + L-serine → O-Acetyl-L-serine + CoA  (cytosol)
   Genes: 586220.3.peg.1030 or 586220.3.peg.41

20. 2-keto-4-methylthiobutyrate transamination (UNK3), EC 2.6.1.5, 2.6.1.57
   2-keto-4-methylthiobutyrate + L-glutamate(1-) → 2-Oxoglutarate + L-methionine  (cytosol)
   Genes: 586220.3.peg.1573